One subsystem of bin_24_unicycler (gzampieri/coco_paper), a genome-scale metabolic model of an organism or community that the file does not name: 3 reactions and 2 genes.
The model file names no subsystems; reactions are grouped by the subsystem or pathway that their identifiers have in BiGG, VMH, KEGG or MetaCyc, so a group may be only a fragment of its pathway.

reaction | equation | compartment | EC | gene rule | PMID
Malate synthase | Acetyl-CoA + Glyoxylate + H2O => CoA + H+ + L-Malate | cytosol | 2.3.3.9 | - | -
Inorganic diphosphatase | H2O + Diphosphate => H+ + 2 Phosphate | cytosol | 3.6.1.1 | bin_24_unicycler__23_10 or bin_24_unicycler__2_195 | -
Inorganic triphosphatase | H2O + Inorganic triphosphate => H+ + Phosphate + Diphosphate | cytosol | 3.6.1.25 | bin_24_unicycler__23_10 or bin_24_unicycler__2_195 | -

Subsystem: Anaplerotic Reactions